One subsystem of Gut microbiome atlas model msp_0779, a genome-scale metabolic model of [Clostridium] sp. CAG:417 (metagenomic species pangenome msp_0779): 5 reactions.
The model file names no subsystems; reactions are grouped by the subsystem or pathway that their identifiers have in BiGG, VMH, KEGG or MetaCyc, so a group may be only a fragment of its pathway.

1. beta-D-Galactosyl-1,4-beta-D-glucosylceramide galactohydrolase, EC 3.2.1.23
   H2O + LacCer → beta D-Galactose + Glucocerebroside  (cytosol)

2. Acylneuraminyl hydrolase, EC 3.2.1.18
   H2O + GM4 → Neu5Ac + Cerebroside  (cytosol)

3. Sulfatide sulfohydrolase, EC 3.1.6.1, 3.1.6.8
   H2O + Sulfatide → Sulfate + H+ + Cerebroside  (cytosol)

4. beta-D-Galactosyl-1,4-beta-D-glucosylceramide galactohydrolase, EC 3.2.1.23
   H2O + LacCer → Galactose + Glucocerebroside  (cytosol)

5. Digalactosylceramide galactohydrolase, EC 3.2.1.22
   H2O + Digalactosylceramide → Galactose + Cerebroside  (cytosol)

Subsystem: Sphingolipid metabolism